Streptomycin biosynthesis in Thermosediminibacter oceani (strain ATCC BAA-1034 / DSM 16646 / JW/IW-1228P)
Subsystem of Path2Models BMID000000141425, a genome-scale metabolic model of Thermosediminibacter oceani (strain ATCC BAA-1034 / DSM 16646 / JW/IW-1228P). It holds 2 reactions and 2 genes.
The model assigns no subsystems; reactions are grouped by the KEGG pathway of their KEGG reaction, so a group may be only a fragment of its pathway. Arrows are two-way because the pipeline did not curate directions.

reaction | equation | compartment | EC | gene rule | PMID
ATP:D-glucose 6-phosphotransferase | H(+) + beta-D-glucose 6-phosphate(2-) + ADP <-> ATP + D-glucopyranose | intracellular | 2.7.1.1, 2.7.1.2 | Toce_1809 | -
alpha-D-Glucose 1-phosphate 1,6-phosphomutase | beta-D-glucose 6-phosphate(2-) <-> alpha-D-glucose 1-phosphate(2-) | intracellular | 5.4.2.2, 5.4.2.5 | Toce_0825 | -